One subsystem of Path2Models BMID000000140589, a genome-scale metabolic model of Slackia heliotrinireducens (strain ATCC 29202 / DSM 20476 / NCTC 11029 / RHS 1): 1 reaction.
The model assigns no subsystems; reactions are grouped by the KEGG pathway of their KEGG reaction, so a group may be only a fragment of its pathway. Arrows are two-way because the pipeline did not curate directions.

1. 2-trans,6-trans-farnesol:NADP+ 1-oxidoreductase, EC 1.1.1.216
   H(+) + (2E,6E)-farnesal + NADPH <=> (2E,6E)-farnesol + NADP(+)  (intracellular)
   KEGG R03264

Subsystem: Insect hormone biosynthesis